Purine and Pyrimidine Biosynthesis in an organism or community that the file does not name
Subsystem of SRR9206214.asm1 (Gibbons-Lab/2021_microbiome_course_data), a genome-scale metabolic model of an organism or community that the file does not name. It holds 28 reactions and 29 genes.
The model file names no subsystems; reactions are grouped by the subsystem or pathway that their identifiers have in BiGG, VMH, KEGG or MetaCyc, so a group may be only a fragment of its pathway.

1. Adenylosuccinate synthase (ADSS), EC 6.3.4.4
   L-Aspartate + GTP + IMP -> N6-(1,2-Dicarboxyethyl)-AMP + GDP + 2 H+ + Phosphate  (cytosol)
   Genes: k141_31_14

2. Adenylsuccinate lyase (ADSL1r), EC 4.3.2.2
   N6-(1,2-Dicarboxyethyl)-AMP <-> AMP + Fumarate  (cytosol)
   Genes: k141_26_132

3. Adenylosuccinate lyase (ADSL2r), EC 4.3.2.2
   (S)-2-[5-Amino-1-(5-phospho-D-ribosyl)imidazole-4-carboxamido]succinate <-> 5-Amino-1-(5-Phospho-D-ribosyl)imidazole-4-carboxamide + Fumarate  (cytosol)
   Genes: k141_26_132

4. Phosphoribosylaminoimidazolecarboxamide formyltransferase (AICART), EC 2.1.2.3
   10-Formyltetrahydrofolate + 5-Amino-1-(5-Phospho-D-ribosyl)imidazole-4-carboxamide <-> 5-Formamido-1-(5-phospho-D-ribosyl)imidazole-4-carboxamide + 5,6,7,8-Tetrahydrofolate  (cytosol)
   Genes: k141_13_188 or k141_19_40

5. IMP cyclohydrolase (IMPC), EC 2.1.2.3, 3.5.4.10
   H2O + IMP <-> 5-Formamido-1-(5-phospho-D-ribosyl)imidazole-4-carboxamide  (cytosol)
   Genes: k141_13_188 or k141_19_40

6. Phosphoribosylglycinamide formyltransferase (GARFT), EC 2.1.2.2
   10-Formyltetrahydrofolate + N1-(5-Phospho-D-ribosyl)glycinamide <-> N2-Formyl-N1-(5-phospho-D-ribosyl)glycinamide + H+ + 5,6,7,8-Tetrahydrofolate  (cytosol)
   Genes: k141_38_64 or k141_46_181 or k141_49_286 or k141_49_381

7. Phosphoribosylformylglycinamidine synthase (PRFGS), EC 6.3.5.3
   ATP + N2-Formyl-N1-(5-phospho-D-ribosyl)glycinamide + L-Glutamine + H2O -> ADP + 2-(Formamido)-N1-(5-phospho-D-ribosyl)acetamidine + L-Glutamate + 2 H+ + Phosphate  (cytosol)
   Genes: k141_45_17

8. Phosphoribosylaminoimidazole synthase (PRAIS), EC 6.3.3.1
   ATP + 2-(Formamido)-N1-(5-phospho-D-ribosyl)acetamidine -> ADP + 5-amino-1-(5-phospho-D-ribosyl)imidazole + H+ + Phosphate  (cytosol)
   Genes: k141_49_286

9. Phosphoribosylaminoimidazole carboxylase (AIRC2), EC 6.3.4.18
   5-amino-1-(5-phospho-D-ribosyl)imidazole + ATP + Bicarbonate -> 5-phosphoribosyl-5-carboxyaminoimidazole + ADP + H+ + Phosphate  (cytosol)
   Genes: k141_46_181 or k141_47_53

10. Phosphoribosylaminoimidazole carboxylase (mutase rxn) (AIRC3), EC 5.4.99.18
   5-amino-1-(5-phospho-D-ribosyl)imidazole-4-carboxylate <-> 5-phosphoribosyl-5-carboxyaminoimidazole  (cytosol)
   Genes: k141_47_53

11. Fumarate dependent DHORD (DHORDfum), EC 1.3.98.1
   (S)-Dihydroorotate + Fumarate -> Orotate + Succinate  (cytosol)
   Genes: k141_46_356 or k141_7_13

12. Orotate phosphoribosyltransferase (ORPT), EC 2.4.2.10
   Orotidine 5'-phosphate + Diphosphate <-> Orotate + 5-Phospho-alpha-D-ribose 1-diphosphate  (cytosol)
   Genes: k141_13_112

13. Glutamine phosphoribosyldiphosphate amidotransferase (GLUPRT), EC 2.4.2.14
   L-Glutamine + H2O + 5-Phospho-alpha-D-ribose 1-diphosphate -> L-Glutamate + Diphosphate + 5-Phospho-beta-D-ribosylamine  (cytosol)
   Genes: k141_19_73 or k141_84_87

14. Phosphoribosylglycinamide synthase (PRAGSr), EC 6.3.4.13
   ATP + Glycine + 5-Phospho-beta-D-ribosylamine <-> ADP + N1-(5-Phospho-D-ribosyl)glycinamide + H+ + Phosphate  (cytosol)
   Genes: k141_49_286

15. GAR transformylase-T (GART), EC 2.1.2.-
   ATP + Formate + N1-(5-Phospho-D-ribosyl)glycinamide -> ADP + N2-Formyl-N1-(5-phospho-D-ribosyl)glycinamide + H+ + Phosphate  (cytosol)
   Genes: k141_46_181 or k141_49_381

16. Aspartate carbamoyltransferase (ASPCT), EC 2.1.3.2
   L-Aspartate + Carbamoyl phosphate -> N-Carbamoyl-L-aspartate + H+ + Phosphate  (cytosol)
   Genes: k141_19_75 or k141_46_208 or (k141_46_208 and k141_62_249)

17. Dihydroorotase (DHORTS), EC 3.5.2.3
   (S)-Dihydroorotate + H2O <-> N-Carbamoyl-L-aspartate + H+  (cytosol)
   Genes: k141_19_75 or k141_62_249

18. CTP synthase (glutamine) (CTPS2), EC 6.3.4.2
   ATP + L-Glutamine + H2O + UTP -> ADP + CTP + L-Glutamate + 2 H+ + Phosphate  (cytosol)
   Genes: k141_24_130

19. Dihydoorotic acid dehydrogenase (quinone8) (DHORD2)
   (S)-Dihydroorotate + Ubiquinone-8 -> Orotate + Ubiquinol-8  (cytosol)
   Genes: k141_46_355 or (k141_46_355 and k141_46_356)

20. Dihydroorotic acid (menaquinone-8) (DHORD5)
   (S)-Dihydroorotate + Menaquinone 8 -> Menaquinol 8 + Orotate  (cytosol)
   Genes: k141_46_355 and k141_46_356

21. Dihydoorotic acid dehydrogenase  irreversible (DHORDi), EC 1.3.99.11
   (S)-Dihydroorotate + O2 -> Hydrogen peroxide + Orotate  (cytosol)
   Genes: k141_46_356 or (k141_46_355 and k141_46_356)

22. IMP dehydrogenase (IMPD), EC 1.1.1.205
   H2O + IMP + Nicotinamide adenine dinucleotide -> H+ + Nicotinamide adenine dinucleotide - reduced + Xanthosine 5'-phosphate  (cytosol)
   Genes: k141_26_149

23. GMP synthase (GMPS), EC 6.3.5.2
   ATP + Ammonium + Xanthosine 5'-phosphate -> AMP + GMP + 2 H+ + Diphosphate  (cytosol)
   Genes: k141_59_21 or k141_60_9

24. Guanylate kinase  GMPdATP (GK2), EC 2.7.4.8
   DATP + GMP <-> DADP + GDP  (cytosol)
   Genes: k141_48_18

25. GMP synthase (GMPS2), EC 6.3.5.2
   ATP + L-Glutamine + H2O + Xanthosine 5'-phosphate -> AMP + L-Glutamate + GMP + 2 H+ + Diphosphate  (cytosol)
   Genes: k141_59_21 or k141_60_9

26. Orotidine-5'-phosphate decarboxylase (OMPDC), EC 4.1.1.23
   H+ + Orotidine 5'-phosphate -> CO2 + UMP  (cytosol)
   Genes: k141_33_90

27. Phosphoribosylaminoimidazolesuccinocarboxamide synthase (PRASCSi), EC 6.3.2.6
   5-amino-1-(5-phospho-D-ribosyl)imidazole-4-carboxylate + L-Aspartate + ATP -> (S)-2-[5-Amino-1-(5-phospho-D-ribosyl)imidazole-4-carboxamido]succinate + ADP + H+ + Phosphate  (cytosol)
   Genes: k141_33_98

28. YUMP synthetase (YUMPS)
   Alpha-D-Ribose 5-phosphate + Uracil <-> H2O + Pseudouridine 5 phosphate  (cytosol)
   Genes: k141_49_248 or (k141_13_92 and k141_26_131)